A KEGG organism pathway
Organism: Chlamydia trachomatis L2b/Ams4 (Prokaryotes > Bacteria > Chlamydiota > Chlamydia)
Genes are placed on KEGG's reference pathway by orthology. The organism may not use every step.

Reactions
Glycine => L-Serine. 5,10-Methylenetetrahydrofolate + Glycine + H2O <=> Tetrahydrofolate + L-Serine (R00945, EC 2.1.2.1). Catalysed by glycine hydroxymethyltransferase: L2BAMS4_00451.
2-Phospho-D-glycerate <=> Phosphoenolpyruvate. 2-Phospho-D-glycerate <=> Phosphoenolpyruvate + H2O (R00658, EC 4.2.1.11). Catalysed by enolase 1/2/3: L2BAMS4_00615.
Oxaloacetate => (S)-Malate. (S)-Malate + NAD+ <=> Oxaloacetate + NADH + H+ (R00342, EC 1.1.1.37). Catalysed by malate dehydrogenase: L2BAMS4_00390.
(2R)-3-Sulfolactate => 3-Sulfopyruvate. (2R)-3-Sulfolactate + NAD+ <=> 3-Sulfopyruvate + NADH + H+ (R07136, EC 1.1.1.37). Catalysed by malate dehydrogenase: L2BAMS4_00390.
Glycerone phosphate <=> D-Fructose 1,6-bisphosphate. D-Fructose 1,6-bisphosphate <=> Glycerone phosphate + D-Glyceraldehyde 3-phosphate (R01068, EC 4.1.2.13). Catalysed by fructose-bisphosphate aldolase, class I: L2BAMS4_00219.
D-Fructose 6-phosphate => D-Fructose 1,6-bisphosphate. ATP + D-Fructose 6-phosphate <=> ADP + D-Fructose 1,6-bisphosphate (R00756, EC 2.7.1.11). Catalysed by 6-phosphofructokinase 1: L2BAMS4_00207.
L-Serine => 5,10-Methylenetetrahydromethanopterin. L-Serine + 5,6,7,8-Tetrahydromethanopterin <=> 5,10-Methylenetetrahydromethanopterin + Glycine + H2O (R09099, EC 2.1.2.1). Catalysed by glycine hydroxymethyltransferase: L2BAMS4_00451.
2-Phospho-D-glycerate <=> 3-Phospho-D-glycerate (R01518, EC 5.4.2.11). Catalysed by 2,3-bisphosphoglycerate-dependent phosphoglycerate mutase: L2BAMS4_00762.

This pathway is Methane metabolism - Chlamydia trachomatis L2b/Ams4.
KEGG pathway ctls00680
Class: Metabolism > Energy metabolism
